SRR9275038.asm1 (Gibbons-Lab/2021_microbiome_course_data): genome-scale metabolic model of an organism or community that the file does not name
File SRR9275038.asm1.xml.gz in the GitHub repository Gibbons-Lab/2021_microbiome_course_data.
Description: This model was built with CarveMe version 1.5.1

The model has 2117 reactions, 1358 metabolites and 542 genes. Metabolites by compartment: cytosol 881, extracellular space 248, periplasm 229.
The model file names no subsystems; reactions are grouped by the subsystem or pathway that their identifiers have in BiGG, VMH, KEGG or MetaCyc, so a group may be only a fragment of its pathway.

Subsystems (reactions, genes):
- Exchange and demand reactions: 248, 0
- Transport, Inner Membrane: 201, 101
- Transport: 173, 117
- Cofactor and Prosthetic Group Biosynthesis: 99, 69
- Alternate Carbon Metabolism: 98, 64
- Nucleotide Salvage Pathway: 95, 41
- Glycerophospholipid metabolism: 88, 9
- Transport, Outer Membrane Porin: 78, 2
- PHAs Metabolism: 68, 2
- Inorganic Ion Transport and Metabolism: 47, 44
- Cell Envelope Biosynthesis: 46, 25
- Transport, extracellular: 44, 27
- Amino Acid Metabolism: 41, 24
- Reactions with no subsystem: 41, 25
- Arginine and proline metabolism: 29, 19
- Purine and Pyrimidine Biosynthesis: 28, 31
- Methionine Metabolism: 27, 15
- Glycolysis / Gluconeogenesis: 26, 29
- Murein Recycling: 22, 9
- Fatty Acid Metabolism: 20, 11
- Tyrosine, Tryptophan, and Phenylalanine Metabolism: 20, 22
- Valine, leucine, and isoleucine metabolism: 18, 17
- Cofactor and Prosthetic Group Metabolism: 18, 15
- Transport, Outer Membrane: 16, 0
- Threonine and Lysine Metabolism: 16, 19
- Histidine metabolism: 14, 11
- Pentose phosphate pathway: 14, 14
- Cysteine Metabolism: 13, 13
- Amino acids and related molecules: 13, 9
- Oxidative Phosphorylation: 13, 15
- Starch and sucrose metabolism: 13, 14
- Folate Metabolism: 13, 12
- Butanoate metabolism: 12, 9
- Citric Acid Cycle: 12, 14
- ATP-driven transport: 12, 17
- Nucleotide Metabolism: 11, 11
- Glycine and Serine Metabolism: 11, 16
- Pyruvate metabolism: 10, 13
- Purine metabolism: 10, 7
- Xenobiotic tolerance: 10, 1
- Carbohydrates and related molecules: 9, 6
- Nitrogen metabolism: 9, 6
- Alternate Carbon and Nitrogen source, Amines and Polyamines Metabolism: 9, 1
- Membrane Lipid Metabolism: 8, 4
- Glycine, serine and threonine metabolism: 8, 6
- Lipid Metabolism: 8, 4
- Polyprenyl Metabolism: 8, 3
- Glutamate metabolism: 8, 15
- Metabolite Repair: 8, 2
- Alanine and Aspartate Metabolism: 7, 11
- Pyrimidine metabolism: 7, 5
- Fatty acid activation: 7, 5
- Mannan Metabolism: 7, 2
- Transport, ABC system: 6, 12
- Pentose and glucuronate interconversions: 6, 4
- Murein Biosynthesis: 6, 5
- Secondary transporters: 6, 3
- Iron uptake and metabolism: 6, 3
- Fructose and mannose metabolism: 5, 3
- Folate biosynthesis: 5, 3
- Valine, leucine and isoleucine degradation: 5, 3
- Aromatic Compounds Degradation, B Ketoadipate pathway: 4, 1
- Lysine metabolism: 4, 3
- Carbohydrate Metabolism: 4, 2
- Sulfur metabolism: 4, 0
- Methylglyoxal Metabolism: 4, 8
- Aromatic Compound degradation: 4, 2
- Redox Metabolism: 4, 2
- Glyoxylate and dicarboxylate metabolism: 4, 3
- Glyoxylate Metabolism: 4, 2
- Sterol Biosynthesis: 4, 1
- Fatty acid synthesis: 4, 1
- Xylan Metabolism: 4, 2
- Vitamins and Cofactor Biosynthesis: 4, 2
- Anaplerotic Reactions: 4, 4
- Thiamine metabolism: 4, 3
- Central Metabolism: 3, 4
- Energy Production and Conversion: 3, 2
- Amino acid metabolism: Valine, Leucine and Isoleucine biosynthesis: 3, 3
- Lysine biosynthesis: 3, 3
- Transport of unknown mechanism: 3, 1
- Purine metabolism (De novo): 3, 4
- Transport, solvent extrusion: 3, 2
- PEP-dependent transporter: 3, 2
- Galactose metabolism: 3, 2
- Inositol phosphate metabolism: 3, 2
- Nucleotides and nucleic acids: 3, 2
- Cell Wall/Membrane/Envelope Metabolism: 3, 2
- Benzoate degradation: 2, 1
- Riboflavin metabolism: 2, 3
- Selenoamino acid metabolism: 2, 2
- Nucleotides: 2, 2
- Stickland Reaction: 2, 3
- Other Amino Acid Metabolism: 2, 3
- One carbon pool by folate: 2, 2
- Alternate Carbon, Ascorbate and Aldarate Metabolism: 2, 1
- NAD Metabolism: 2, 2
- Fatty Acid Degradation: 2, 5
- Lysine degradation: 2, 0
- Glucan Metabolism: 2, 2
- Terpenoid backbone biosynthesis: 2, 1
- Mannitol Metabolism: 2, 1
- Channel-type facilitator: 2, 1
- Biomass and maintenance functions: 2, 1
- TCA cycle: 2, 2
- Inorganic polyphosphates metabolism: 2, 1
- Aminosugar metabolism: 2, 2
- Pantothenate and CoA biosynthesis: 1, 0
- Aminosugars metabolism: 1, 1
- Amino acid metabolism: Cysteine and Methionine metabolism: 1, 2
- IMP Biosynthesis: 1, 2
- Glycerolipid metabolism: 1, 5
- Phenylalanine, tyrosine and tryptophan biosynthesis: 1, 2
- Cofactor and Prosthetic Group Biosynthesis, Pantothenate and CoA Biosynthesis: 1, 1
- Alanine, aspartate and glutamate metabolism: 1, 1
- Cell Envelope Biosynthesis, Cellulose Metabolism: 1, 1
- Cellulose Metabolism: 1, 1
- Carbon metabolism: 1, 0
- Heavy Metal Tolerance: 1, 1
- Pyrimidine catabolism: 1, 2
- Methane metabolism: 1, 1
- Cholesterol metabolism: 1, 2
- Putative Transporters: 1, 1
- Hydrogen production: 1, 0
- Sulfite metabolism: 1, 0
- Citrate cycle (TCA cycle): 1, 1
- Lipids: 1, 1
- Fatty acid elongation: 1, 1
- L-alpha-aminoadipic acid (L-AAA) biosynthesis: 1, 0
- Laminarine Metabolism: 1, 2
- Alternate Carbon: 1, 1
- Cysteine and methionine metabolism: 1, 0
- Cofactor biosynthesis: Folate biosynthesis: 1, 1
- Nicotinate and nicotinamide metabolism: 1, 1
- beta-Alanine metabolism: 1, 1
- Other: 1, 0
- NO3 transport: 1, 0
- Ubiquinone and other terpenoid-quinone biosynthesis: 1, 0
- ORN transport: 1, 1
- Vitamin B6 metabolism: 1, 0
- Phenylalanine metabolism: 1, 0
- Pyruvate metabolism/TCA Reactions: 1, 1
- Calvin cycle/Pentose phosphate pathway: 1, 1
- Propanoate metabolism: 1, 2
- CoA Biosynthesis: 1, 1
- Translation: 1, 2
- Raffinose Metabolism: 1, 1
- Alternate Carbon source: 1, 1
- Oxidoreduction of electron transfer metabolites: 1, 1
- Phosphate and sulfur: 1, 0
- Thiamin Biosynthesis: 1, 1
- Tryptophan metabolism: 1, 4
- Peptidoglycan Metabolism: 1, 1
- Coenzymes and prosthetic groups: 1, 0

Biomass reaction Biomass reaction: 0.000223 10-Formyltetrahydrofolate + 0.513689 L-Alanine + 0.000223 S-Adenosyl-L-methionine + 0.295792 L-Arginine + 0.241055 L-Asparagine + 0.241055 L-Aspartate + 54.1248 ATP + 0.005205 Calcium + 0.005205 Chloride + 0.000576 Coenzyme A + 0.0001 Co2+ + 0.133508 CTP + 0.000709 Copper + 0.09158 L-Cysteine + 0.026166 DATP + 0.027017 DCTP + 0.027017 DGTP + 0.026166 DTTP + 0.000223 Flavin adenine dinucleotide oxidized + 0.006715 Fe2+ + 0.007808 Iron (Fe3+) + 0.26316 L-Glutamine + 0.26316 L-Glutamate + 0.612638 Glycine + 0.215096 GTP + 48.6015 H2O + 0.094738 L-Histidine + 0.290529 L-Isoleucine + 0.195193 Potassium + 0.450531 L-Leucine + 0.343161 L-Lysine + 0.153686 L-Methionine + 0.008675 Magnesium + 0.000223 5,10-Methylenetetrahydrofolate + 0.000691 Manganese + 0.0001 Menaquinol 8 + 0.001831 Nicotinamide adenine dinucleotide + 0.000447 Nicotinamide adenine dinucleotide phosphate + 0.185265 L-Phenylalanine + 0.221055 L-Proline + 0.000223 Pyridoxal 5'-phosphate + 0.000223 Riboflavin C17H20N4O6 + 0.215792 L-Serine + 0.004338 Sulfate + 0.000223 5,6,7,8-Tetrahydrofolate + 0.000223 Thiamine diphosphate + 0.253687 L-Threonine + 0.056843 L-Tryptophan + 0.137896 L-Tyrosine + 0.1 Undecaprenyl-diphospho-N-acetylmuramoyl-(N-acetylglucosamine)-L-ala-D-glu-meso-2,6-diaminopimeloyl-D-ala-D-ala + 0.144104 UTP + 0.423162 L-Valine + 0.000341 Zinc => 53.95 ADP + 53.95 H+ + 53.9457 Phosphate + 0.773903 Diphosphate